Transport, Inner Membrane in Pseudomonas aeruginosa PAO1 (part 1 of 2)
Subsystem of EMBL GEMs Pseudomonas aeruginosa PAO1, a genome-scale metabolic model of Pseudomonas aeruginosa PAO1. It holds 179 reactions and 178 genes.
The model file names no subsystems; reactions are grouped by the subsystem or pathway that their identifiers have in BiGG, VMH, KEGG or MetaCyc, so a group may be only a fragment of its pathway.

- 1,2-Diacyl-sn-glycerol (dihexadec-9-enoyl, n-C16:1) [periplasm] → 1,2-Diacyl-sn-glycerol (dihexadec-9-enoyl, n-C16:1) [cytosol]. 1,2 diacylglycerol transport via flipping (periplasm to cytoplasm, n-C16:1), no gene assigned.
- 1,2-Diacyl-sn-glycerol (dioctadec-11-enoyl, n-C18:1) [periplasm] → 1,2-Diacyl-sn-glycerol (dioctadec-11-enoyl, n-C18:1) [cytosol]. 1,2 diacylglycerol transport via flipping (periplasm to cytoplasm, n-C18:1), no gene assigned.
- 2-Acyl-sn-glycero-3-phosphoethanolamine (n-C14:0) [periplasm] → 2-Acyl-sn-glycero-3-phosphoethanolamine (n-C14:0) [cytosol]. 2-Acyl-sn-glycero-3-phosphoethanolamine (n-C14:0) transporter via facilitated diffusion (periplasm), no gene assigned.
- 2-Acyl-sn-glycero-3-phosphoethanolamine (n-C14:1) [periplasm] → 2-Acyl-sn-glycero-3-phosphoethanolamine (n-C14:1) [cytosol]. 2-Acyl-sn-glycero-3-phosphoethanolamine (n-C14:1) transporter via facilitated diffusion (periplasm), no gene assigned.
- 2-Acyl-sn-glycero-3-phosphoethanolamine (n-C16:0) [periplasm] → 2-Acyl-sn-glycero-3-phosphoethanolamine (n-C16:0) [cytosol]. 2-Acyl-sn-glycero-3-phosphoethanolamine (n-C16:0) transporter via facilitated diffusion (periplasm), no gene assigned.
- 2-Acyl-sn-glycero-3-phosphoethanolamine (n-C18:0) [periplasm] → 2-Acyl-sn-glycero-3-phosphoethanolamine (n-C18:0) [cytosol]. 2-Acyl-sn-glycero-3-phosphoethanolamine (n-C18:0) transporter via facilitated diffusion (periplasm), no gene assigned.
- 2-Acyl-sn-glycero-3-phosphoglycerol (n-C16:1) [periplasm] → 2-Acyl-sn-glycero-3-phosphoglycerol (n-C16:1) [cytosol]. 2-Acyl-sn-glycero-3-phosphoglycerol (n-C16:1) transporter via facilitated diffusion (periplasm), no gene assigned.
- H+ [periplasm] + 2-Dehydro-D-gluconate [periplasm] → H+ [cytosol] + 2-Dehydro-D-gluconate [cytosol]. 2DHGLCNkt tpp, encoded by PA2262.
- H+ [periplasm] + 3,4-Dihydroxybenzoate [periplasm] ⇌ H+ [cytosol] + 3,4-Dihydroxybenzoate [cytosol]. 3,4DHBZ1t LPAREN pp RPAREN, encoded by pcaK.
- Sodium [periplasm] + 3-Methylbutanoic acid [periplasm] → Sodium [cytosol] + 3-Methylbutanoic acid [cytosol]. Na+/Isovalerate symport (periplasm), no gene assigned.
- H+ [periplasm] + 3-Oxoadipate [periplasm] ⇌ H+ [cytosol] + 3-Oxoadipate [cytosol]. 3OXOADPt LPAREN pp RPAREN, encoded by pcaT.
- H+ [periplasm] + 4-Hydroxyphenylacetate [periplasm] → H+ [cytosol] + 4-Hydroxyphenylacetate [cytosol]. 4 hydroxyphenylacetate transport in via proton symport periplasm, encoded by PA0811 or PA2214 or PA3757 or PA4126.
- Phosphoenolpyruvate [cytosol] + N-Acetyl-D-glucosamine [periplasm] → N-Acetyl-D-glucosamine 6-phosphate [cytosol] + Pyruvate [cytosol]. N-Acetyl-D-glucosamine transport via PEP:Pyr PTS  (periplasm), encoded by ptsP and PA3761 and PA4466.
- Cis-Aconitate [periplasm] → Cis-Aconitate [cytosol]. Cisaconitate transport periplasm, no gene assigned.
- Acetate [periplasm] + H+ [periplasm] ⇌ Acetate [cytosol] + H+ [cytosol]. Acetate reversible transport via proton symport (periplasm), encoded by dctA.
- Acetate [periplasm] + Sodium [periplasm] ⇌ Acetate [cytosol] + Sodium [cytosol]. Na+/Acetate symport (periplasm), encoded by PA3234.
- Adenine [periplasm] + H+ [periplasm] ⇌ Adenine [cytosol] + H+ [cytosol]. Adenine transport via proton symport (reversible) (periplasm), encoded by PA0352 or PA1519 or PA4719.
- 2-Oxoglutarate [periplasm] + H+ [periplasm] ⇌ 2-Oxoglutarate [cytosol] + H+ [cytosol]. 2-oxoglutarate reversible transport via symport (periplasm), encoded by pcaT or PA5530.
- ATP [cytosol] + H2O [cytosol] + D-Alanyl-D-alanine [periplasm] → ADP [cytosol] + D-Alanyl-D-alanine [cytosol] + H+ [cytosol] + Phosphate [cytosol]. D-alanyl-D-alanine (DalaDala) transport via ABC system (periplasm), encoded by (PA1809 and PA4496 and PA4504 and PA4505 and PA4506) or (PA4496 and PA4503 and PA4504 and PA4505 and PA4506).
- L-Alanine [periplasm] + H+ [periplasm] → L-Alanine [cytosol] + H+ [cytosol]. L-alanine transport in via proton symport (periplasm), encoded by PA4804.
- L-Alanine [periplasm] + Sodium [periplasm] → L-Alanine [cytosol] + Sodium [cytosol]. L-alanine transport in via sodium symport (periplasm), encoded by PA3641.
- Allantoin [periplasm] + H+ [periplasm] ⇌ Allantoin [cytosol] + H+ [cytosol]. Allantoin transport in via proton symport (periplasm), encoded by PA0476.
- Arsenite [cytosol] + ATP [cytosol] + H2O [cytosol] → ADP [cytosol] + H+ [cytosol] + Phosphate [cytosol] + Arsenite [periplasm]. Arsenite efflux via ATP hydrolysis (periplasm) (EC 3.6.3.16), encoded by arsB.
- H+ [periplasm] + Arsenate [periplasm] ⇌ Arsenate [cytosol] + H+ [cytosol]. Arsenate reversible transport via symport (periplasm), no gene assigned.
- ATP [cytosol] + H2O [cytosol] + L-Aspartate [periplasm] → ADP [cytosol] + L-Aspartate [cytosol] + H+ [cytosol] + Phosphate [cytosol]. L-aspartate transport via ABC system (periplasm) (EC 3.6.3.21), encoded by PA1339 and PA1340 and PA1341 and PA1342.
- L-Aspartate [periplasm] + 2 H+ [periplasm] → L-Aspartate [cytosol] + 2 H+ [cytosol]. Aspartate transport via proton symport (2 H) (periplasm), encoded by PA0119 or dctA.
- L-Aspartate [periplasm] + H+ [periplasm] → L-Aspartate [cytosol] + H+ [cytosol]. L-aspartate transport in via proton symport (periplasm), encoded by gltP.
- ATP [cytosol] + H2O [cytosol] + Butanesulfonate [periplasm] → ADP [cytosol] + Butanesulfonate [cytosol] + H+ [cytosol] + Phosphate [cytosol]. Butanesulfonate transport via ABC system (periplasm), encoded by (PA0185 and PA3937 and PA3938) or (PA2294 and PA2295 and PA2328) or (PA2296 and PA2329 and PA3448) or (PA2327 and PA3937 and PA3938) or (PA2329 and PA2596 and PA3448) or (PA2596 and PA3448 and PA3838) or (PA2596 and PA3448 and PA4595) or (PA3936 and PA3937 and PA3938).
- Butyrate (n-C4:0) [periplasm] + H+ [periplasm] ⇌ Butyrate (n-C4:0) [cytosol] + H+ [cytosol]. Butyrate transport via proton symport, reversible (periplasm), encoded by PA2002.
- H+ [periplasm] + Benzoate [periplasm] → H+ [cytosol] + Benzoate [cytosol]. Benzoate transport in via proton symport (periplasm), encoded by dctA or PA4900.
- ATP [cytosol] + H2O [cytosol] + Calcium [periplasm] → ADP [cytosol] + Calcium [cytosol] + H+ [cytosol] + Phosphate [cytosol]. Calcium transport via ABC system (periplasm) (EC 3.6.3.8), encoded by PA1429.
- ATP [cytosol] + H2O [cytosol] + Cys-Gly [periplasm] → ADP [cytosol] + Cys-Gly [cytosol] + H+ [cytosol] + Phosphate [cytosol]. L-Cysteinylglycine (Cys-Gly) transport via ABC system (periplasm), encoded by (PA1809 and PA4496 and PA4504 and PA4505 and PA4506) or (PA4496 and PA4503 and PA4504 and PA4505 and PA4506).
- ATP [cytosol] + H2O [cytosol] + Choline [periplasm] → ADP [cytosol] + Choline [cytosol] + H+ [cytosol] + Phosphate [cytosol]. Choline transport via ABC system (periplasm), encoded by (PA3888 and PA3889 and PA3891) or (PA3889 and PA3890 and PA3891).
- Choline [periplasm] + H+ [periplasm] → Choline [cytosol] + H+ [cytosol]. Choline transport via proton symport (periplasm), encoded by PA3933 or betT1.
- Citrate [periplasm] + H+ [periplasm] → Citrate [cytosol] + H+ [cytosol]. CITt kt, encoded by PA4343 or PA5468.
- CO2 [periplasm] ⇌ CO2 [cytosol]. CO2 transporter via diffusion (periplasm), spontaneous (no gene).
- ATP [cytosol] + H2O [cytosol] + L-Carnitine [periplasm] → ADP [cytosol] + L-Carnitine [cytosol] + H+ [cytosol] + Phosphate [cytosol]. L-carnitine transport via ABC system (periplasm), encoded by (PA3888 and PA3889 and PA3891) or (PA3889 and PA3890 and PA3891) or (PA5094 and PA5095 and PA5103).
- L-Carnitine [periplasm] + H+ [periplasm] ⇌ L-Carnitine [cytosol] + H+ [cytosol]. L-carnitine outward transport (H+ antiport), encoded by PA3709 or PA4343 or PA5370.
- ATP [cytosol] + H2O [cytosol] + D-Carnitine [periplasm] → ADP [cytosol] + D-Carnitine [cytosol] + H+ [cytosol] + Phosphate [cytosol]. D-carnitine transport via ABC system (periplasm), encoded by PA5094 and PA5095 and PA5103.
- D-Carnitine [periplasm] + H+ [periplasm] ⇌ D-Carnitine [cytosol] + H+ [cytosol]. D-carnitine outward transport (H+ antiport), encoded by PA3709 or PA4343 or PA5370.
- Cytosine [periplasm] + H+ [periplasm] → Cytosine [cytosol] + H+ [cytosol]. Cytosine transport in via proton symport (periplasm), encoded by codB.
- ATP [cytosol] + H2O [cytosol] + Crotonobetaine [periplasm] → ADP [cytosol] + Crotonobetaine [cytosol] + H+ [cytosol] + Phosphate [cytosol]. Crotonobetaine transport via ABC system (periplasm), encoded by PA5094 and PA5095 and PA5103.
- Crotonobetaine [periplasm] + H+ [periplasm] ⇌ Crotonobetaine [cytosol] + H+ [cytosol]. Cronobetaine outward transport (H+ antiport), encoded by PA3709 or PA4343 or PA5370.
- D-Alanine [periplasm] + H+ [periplasm] → D-Alanine [cytosol] + H+ [cytosol]. D-alanine transport in via proton symport (periplasm), encoded by PA4804.
- H+ [periplasm] + D-Lactate [periplasm] ⇌ H+ [cytosol] + D-Lactate [cytosol]. D-lactate transport via proton symport (periplasm), encoded by pcpS or lldP.
- ATP [cytosol] + H2O [cytosol] + Ethanesulfonate [periplasm] → ADP [cytosol] + Ethanesulfonate [cytosol] + H+ [cytosol] + Phosphate [cytosol]. Ethanesulfonate transport via ABC system (periplasm), encoded by (PA2294 and PA2295 and PA2328) or (PA2296 and PA2329 and PA3448) or (PA2329 and PA2596 and PA3448) or (PA2596 and PA3448 and PA3838) or (PA2596 and PA3448 and PA4595) or (PA3442 and PA3443 and PA3445) or (PA3936 and PA3937 and PA3938).
- Ethanol [periplasm] ⇌ Ethanol [cytosol]. Ethanol reversible transport via diffusion (periplasm), spontaneous (no gene).
- GTP [cytosol] + H2O [cytosol] + Fe3+ [periplasm] → Fe3+ [cytosol] + GDP [cytosol] + H+ [cytosol] + Phosphate [cytosol]. Iron (III) transport via ABC system (GTP) (periplasm), encoded by PA4943.
- ATP [cytosol] + Enterochelin [cytosol] + H2O [cytosol] → ADP [cytosol] + H+ [cytosol] + Phosphate [cytosol] + Enterochelin [periplasm]. Enterochelin transport2 via ABC system periplasm, encoded by aprD.
- Enterochelin [cytosol] + H+ [periplasm] → H+ [cytosol] + Enterochelin [periplasm]. Enterochelin transport (secretion), encoded by PA4622.
- Fumarate [periplasm] + 2 H+ [periplasm] → Fumarate [cytosol] + 2 H+ [cytosol]. Fumarate transport via proton symport (2 H) (periplasm), encoded by PA0119 or dctA.
- D-Galactonate [periplasm] + H+ [periplasm] → D-Galactonate [cytosol] + H+ [cytosol]. D-galactonate transport via proton symport (periplasm), encoded by PA2210.
- D-Galactarate [periplasm] + H+ [periplasm] ⇌ D-Galactarate [cytosol] + H+ [cytosol]. D-galactarte transport via proton symport, reversible (periplasm), encoded by PA1144 or PA2210.
- D-Galacturonate [periplasm] + H+ [periplasm] ⇌ D-Galacturonate [cytosol] + H+ [cytosol]. D-galacturonate transport via proton symport, reversible (periplasm), encoded by PA0241 or PA4654.
- ATP [cytosol] + H2O [cytosol] + D-Glucose [periplasm] → ADP [cytosol] + D-Glucose [cytosol] + H+ [cytosol] + Phosphate [cytosol]. D-glucose transport via ABC system (periplasm) (EC 3.6.3.17), encoded by PA3187 and PA3188 and PA3189 and PA3190.
- D-Gluconate [periplasm] + H+ [periplasm] ⇌ D-Gluconate [cytosol] + H+ [cytosol]. D-gluconate transport via proton symport, reversible (periplasm), encoded by PA2322.
- D-Glucuronate [periplasm] + H+ [periplasm] ⇌ D-Glucuronate [cytosol] + H+ [cytosol]. D-glucuronate transport via proton symport, reversible (periplasm), encoded by PA0241 or PA4654.
- ATP [cytosol] + H2O [cytosol] + L-Glutamate [periplasm] → ADP [cytosol] + L-Glutamate [cytosol] + H+ [cytosol] + Phosphate [cytosol]. L-glutamate transport via ABC system (periplasm) (EC 3.6.3.21), encoded by PA1339 and PA1340 and PA1341 and PA1342.
- 4-Aminobutanoate [cytosol] + L-Glutamate [periplasm] ⇌ L-Glutamate [cytosol] + 4-Aminobutanoate [periplasm]. 4-aminobutyrate/glutamate antiport (periplasm), no gene assigned.
- 4-Aminobutanoate [periplasm] + H+ [periplasm] → 4-Aminobutanoate [cytosol] + H+ [cytosol]. 4-aminobutyrate transport in via proton symport (periplasm), encoded by gabP.
- L-Glutamate [periplasm] + H+ [periplasm] ⇌ L-Glutamate [cytosol] + H+ [cytosol]. L-glutamate transport via proton symport, reversible (periplasm), encoded by gltP.
- L-Glutamate [periplasm] + Sodium [periplasm] → L-Glutamate [cytosol] + Sodium [cytosol]. Na+/glutamate symport (periplasm), encoded by gltS.
- D-Glyceraldehyde [periplasm] ⇌ D-Glyceraldehyde [cytosol]. Glyceraldehyde facilitated diffusion (periplasm), encoded by glpF.
- ATP [cytosol] + H2O [cytosol] + Glycine betaine [periplasm] → ADP [cytosol] + Glycine betaine [cytosol] + H+ [cytosol] + Phosphate [cytosol]. Glycine betaine transport via ABC system (periplasm), encoded by (PA3888 and PA3889 and PA3891) or (PA3889 and PA3890 and PA3891) or (PA5376 and PA5377 and PA5378).
- Glycine betaine [periplasm] + H+ [periplasm] → Glycine betaine [cytosol] + H+ [cytosol]. Glycine betaine transport via proton symport (periplasm), encoded by PA3709 or PA4343.
- Phosphate [cytosol] + Glycerol 3-phosphate [periplasm] → Glycerol 3-phosphate [cytosol] + Phosphate [periplasm]. Glycerol-3-phosphate : phosphate antiporter (periplasm), encoded by glpT.
- Glycolate [periplasm] + H+ [periplasm] ⇌ Glycolate [cytosol] + H+ [cytosol]. Glycolate transport via proton symport, reversible (periplasm), encoded by pcpS or lldP.
- Glycolate [periplasm] + Sodium [periplasm] → Glycolate [cytosol] + Sodium [cytosol]. Glycolate transport via sodium symport (periplasm), encoded by PA3234.
- Glycerol [cytosol] ⇌ Glycerol [periplasm]. Glycerol transport via channel (periplasm), encoded by glpF (can also be spontaneous).
- Glycine [periplasm] + H+ [periplasm] → Glycine [cytosol] + H+ [cytosol]. Glycine transport in via proton symport (periplasm), encoded by PA4804.
- Glycine [periplasm] + Sodium [periplasm] → Glycine [cytosol] + Sodium [cytosol]. Glycine transport in via sodium symport (periplasm), encoded by PA3641.
- ATP [cytosol] + Reduced glutathione [cytosol] + H2O [cytosol] → ADP [cytosol] + H+ [cytosol] + Phosphate [cytosol] + Reduced glutathione [periplasm]. Glutathione export via ABC system (cytoplasm to periplasm), encoded by PA0860.
- Guanine [periplasm] + H+ [periplasm] → Guanine [cytosol] + H+ [cytosol]. Guanine transport in via proton symport (periplasm), encoded by PA0352.
- Guanine [periplasm] ⇌ Guanine [cytosol]. Guanine transport via diffusion (periplasm), encoded by PA0166.
- H2O [periplasm] ⇌ H2O [cytosol]. H2O transport via diffusion (periplasm), encoded by aqpZ (can also be spontaneous).
- Hydrogen sulfide [cytosol] → Hydrogen sulfide [periplasm]. H2s transport (periplasm), spontaneous (no gene).
- H+ [periplasm] + Hexanoate (n-C6:0) [periplasm] ⇌ H+ [cytosol] + Hexanoate (n-C6:0) [cytosol]. Hexanoate transport via proton symport, reversible (periplasm), encoded by PA2002.
- ATP [cytosol] + H2O [cytosol] + L-Histidine [periplasm] → ADP [cytosol] + H+ [cytosol] + L-Histidine [cytosol] + Phosphate [cytosol]. L-histidine transport via ABC system (periplasm) (EC 3.6.3.21), encoded by (PA1256 and PA5076) or (hisJ and hisQ and hisM and hisP).
- H+ [periplasm] + L-Histidine [periplasm] ⇌ H+ [cytosol] + L-Histidine [cytosol]. L-histidine reversible transport via proton symport (periplasm), encoded by PA2079.
- H+ [periplasm] + Isocitrate [periplasm] ⇌ H+ [cytosol] + Isocitrate [cytosol]. ICITt kt, encoded by PA4343 or PA5468.
- ATP [cytosol] + H2O [cytosol] + L-Isoleucine [periplasm] → ADP [cytosol] + H+ [cytosol] + L-Isoleucine [cytosol] + Phosphate [cytosol]. L-isoleucine transport via ABC system (periplasm), encoded by (braG and braF and braE and braD and braC) or (PA4909 and PA4910 and PA4911 and PA4912 and PA4913).
- H+ [periplasm] + L-Isoleucine [periplasm] ⇌ H+ [cytosol] + L-Isoleucine [cytosol]. L-isoleucine reversible transport via proton symport (periplasm), encoded by braZ.
- ATP [cytosol] + H2O [cytosol] + Isethionic acid [periplasm] → ADP [cytosol] + H+ [cytosol] + Isethionic acid [cytosol] + Phosphate [cytosol]. Isethionate transport via ABC system (periplasm), encoded by (PA0185 and PA3937 and PA3938) or (PA2294 and PA2295 and PA2328) or (PA2296 and PA2329 and PA3448) or (PA2327 and PA3937 and PA3938) or (PA2329 and PA2596 and PA3448) or (PA2596 and PA3448 and PA3838) or (PA2596 and PA3448 and PA4595) or (PA3442 and PA3443 and PA3445) or (PA3936 and PA3937 and PA3938).
- Lactose [cytosol] + H+ [periplasm] → H+ [cytosol] + Lactose [periplasm]. Lactose transport via proton aniport (periplasm), encoded by PA4113.
- ATP [cytosol] + H2O [cytosol] + L-Cysteate [periplasm] → ADP [cytosol] + H+ [cytosol] + Phosphate [cytosol] + L-Cysteate [cytosol]. L-cysteate transport via ABC system (periplasm), encoded by PA2294 and PA2295 and PA2328.
- ATP [cytosol] + H2O [cytosol] + L-Leucine [periplasm] → ADP [cytosol] + H+ [cytosol] + L-Leucine [cytosol] + Phosphate [cytosol]. L-leucine transport via ABC system (periplasm), encoded by (braG and braF and braE and braD and braC) or (PA4909 and PA4910 and PA4911 and PA4912 and PA4913).
- H+ [periplasm] + L-Leucine [periplasm] ⇌ H+ [cytosol] + L-Leucine [cytosol]. L-leucine reversible transport via proton symport (periplasm), encoded by braZ.
- H+ [periplasm] + L-Lactate [periplasm] ⇌ H+ [cytosol] + L-Lactate [cytosol]. L-lactate reversible transport via proton symport (periplasm), encoded by pcpS or lldP.
- 2 H+ [periplasm] + L-Malate [periplasm] → 2 H+ [cytosol] + L-Malate [cytosol]. Malate transport via proton symport (2 H) (periplasm), encoded by PA0119 or dctA.
- Methanol [periplasm] ⇌ Methanol [cytosol]. Methanol reversible transport via diffusion (periplasm), spontaneous (no gene).
- ATP [cytosol] + H2O [cytosol] + Methanesulfonate [periplasm] → ADP [cytosol] + H+ [cytosol] + Methanesulfonate [cytosol] + Phosphate [cytosol]. Methanesulfonate transport via ABC system (periplasm), encoded by (PA2294 and PA2295 and PA2328) or (PA2296 and PA2329 and PA3448) or (PA2329 and PA2596 and PA3448) or (PA2596 and PA3448 and PA3838) or (PA2596 and PA3448 and PA4595) or (PA3442 and PA3443 and PA3445) or (PA3936 and PA3937 and PA3938).
- ATP [cytosol] + H2O [cytosol] + Nitrate [periplasm] → ADP [cytosol] + H+ [cytosol] + Nitrate [cytosol] + Phosphate [cytosol]. Nitrate transport via ABC system (periplasm) (EC 3.6.3.26), encoded by PA1786 and PA2329.
- H+ [periplasm] + Nitrate [periplasm] → H+ [cytosol] + Nitrate [cytosol]. Nitrate transport in via proton symport (periplasm), encoded by narK1.
- 2 H+ [periplasm] + Oxaloacetate [periplasm] → 2 H+ [cytosol] + Oxaloacetate [cytosol]. Oxaloacetate transport via proton symport 2 H  periplasm, encoded by PA0119 or dctA or PA1360.
- 2 H+ [periplasm] + Orotate [periplasm] → 2 H+ [cytosol] + Orotate [cytosol]. Orotate transport via proton symport (2 H) (periplasm), encoded by PA0119 or dctA.
- Formate [cytosol] + Oxalate [periplasm] ⇌ Oxalate [cytosol] + Formate [periplasm]. Oxalate:Formate antiporter (periplasm), no gene assigned.
- ATP [cytosol] + H2O [cytosol] + 1,2-didodecanoyl-sn-glycerol 3-phosphate [cytosol] → ADP [cytosol] + H+ [cytosol] + Phosphate [cytosol] + 1,2-didodecanoyl-sn-glycerol 3-phosphate [periplasm]. Phosphatidate transport via ABC system (n-C12:0, periplasm), encoded by PA1113 or PA3228.
- ATP [cytosol] + H2O [cytosol] + 1,2-ditetradecanoyl-sn-glycerol 3-phosphate [cytosol] → ADP [cytosol] + H+ [cytosol] + Phosphate [cytosol] + 1,2-ditetradecanoyl-sn-glycerol 3-phosphate [periplasm]. Phosphatidate transport via ABC system (n-C14:0, periplasm), encoded by PA1113 or PA3228.